# Biosynthesis of secondary metabolites - Actinomyces sp. oral taxon 414 (part 2 of 2)
KEGG pathway acq01110
Organism: Actinomyces sp. oral taxon 414 (Prokaryotes > Bacteria > Actinomycetota > Actinomyces)
Projected from a reference pathway through KEGG orthologs, so not all of it need apply to this organism.

## Further reactions
Oxaloacetate <=> Phosphoenolpyruvate. GTP + Oxaloacetate <=> GDP + Phosphoenolpyruvate + CO2 (R00431, EC 4.1.1.32). Catalysed by phosphoenolpyruvate carboxykinase (GTP): AM609_01030, AM609_04365.
Oxaloacetate <=> Phosphoenolpyruvate. ITP + Oxaloacetate <=> IDP + Phosphoenolpyruvate + CO2 (R00726, EC 4.1.1.32). Catalysed by phosphoenolpyruvate carboxykinase (GTP): AM609_01030, AM609_04365.
L-Tyrosine <=> 3-(4-Hydroxyphenyl)pyruvate. L-Tyrosine + 2-Oxoglutarate <=> 3-(4-Hydroxyphenyl)pyruvate + L-Glutamate (R00734, EC 2.6.1.1, 2.6.1.9). Catalysed by aspartate aminotransferase: AM609_01730; histidinol-phosphate aminotransferase: AM609_04060, AM609_13360.
Isopentenyl diphosphate + Geranyl diphosphate <=> 2-cis,6-trans-Farnesyl diphosphate. Geranyl diphosphate + Isopentenyl diphosphate <=> 2-cis,6-trans-Farnesyl diphosphate + Diphosphate (R08528, EC 2.5.1.68). Catalysed by short-chain Z-isoprenyl diphosphate synthase: AM609_11040.
Dimethylallyl diphosphate <=> tRNA containing 6-isopentenyladenosine. Dimethylallyl diphosphate + tRNA adenine <=> Diphosphate + tRNA containing 6-isopentenyladenosine (R01122, EC 2.5.1.75). Catalysed by tRNA dimethylallyltransferase: AM609_04480.
Dimethylallyl diphosphate <=> 1-Hydroxy-2-methyl-2-butenyl 4-diphosphate. Dimethylallyl diphosphate + 2 Oxidized ferredoxin + H2O <=> 1-Hydroxy-2-methyl-2-butenyl 4-diphosphate + 2 Reduced ferredoxin + 2 H+ (R08210, EC 1.17.7.4). Catalysed by 4-hydroxy-3-methylbut-2-en-1-yl diphosphate reductase: AM609_11015.
Menaquinone <=> Menaquinol. Menaquinone + H+ + NADH <=> Menaquinol + NAD+ (R02964, EC 1.6.5.2). Catalysed by NAD(P)H dehydrogenase (quinone): AM609_06905.
Phylloquinol <=> Phylloquinone. Phylloquinone + NADH + H+ <=> Phylloquinol + NAD+ (R03816, EC 1.6.5.2). Catalysed by NAD(P)H dehydrogenase (quinone): AM609_06905.
2-Oxoglutarate <=> Succinyl-CoA. 2-Oxoglutarate + CoA + NAD+ <=> Succinyl-CoA + CO2 + NADH + H+ (R08549, EC 1.2.1.105). Catalysed by dihydrolipoyl dehydrogenase: AM609_07300; multifunctional 2-oxoglutarate metabolism enzyme: kgd (AM609_09600).
L-Glutamate <=> L-Glutamyl 5-phosphate. ATP + L-Glutamate <=> ADP + L-Glutamyl 5-phosphate (R00239, EC 2.7.2.11). Catalysed by glutamate 5-kinase: AM609_04795.
L-Glutamate <=> N-Acetyl-L-glutamate. Acetyl-CoA + L-Glutamate <=> CoA + N-Acetyl-L-glutamate (R00259, EC 2.3.1.1). Catalysed by amino-acid N-acetyltransferase: AM609_01560; glutamate N-acetyltransferase / amino-acid N-acetyltransferase: AM609_07905.
N-Acetyl-L-glutamate <=> N-Acetyl-L-glutamate 5-phosphate. ATP + N-Acetyl-L-glutamate <=> ADP + N-Acetyl-L-glutamate 5-phosphate (R02649, EC 2.7.2.8). Catalysed by acetylglutamate kinase: AM609_07900.
Uroporphyrinogen I <=> Coproporphyrinogen I. Uroporphyrinogen I <=> Coproporphyrinogen I + 4 CO2 (R04972, EC 4.1.1.37). Catalysed by uroporphyrinogen decarboxylase: AM609_13000.
Coproporphyrinogen III <=> Coproporphyrin III. Coproporphyrinogen III + 3 Oxygen <=> Coproporphyrin III + 3 Hydrogen peroxide (R04178, EC 1.3.3.15). Catalysed by protoporphyrinogen/coproporphyrinogen III oxidase: AM609_13005.
3-Phospho-D-glycerate <=> 3-Phospho-D-glyceroyl phosphate. ATP + 3-Phospho-D-glycerate <=> ADP + 3-Phospho-D-glyceroyl phosphate (R01512, EC 2.7.2.3). Catalysed by phosphoglycerate kinase: pgk (AM609_06040).
3-Phospho-D-glycerate <=> 3-Phosphonooxypyruvate. 3-Phospho-D-glycerate + NAD+ <=> 3-Phosphonooxypyruvate + NADH + H+ (R01513, EC 1.1.1.95). Catalysed by D-3-phosphoglycerate dehydrogenase / 2-oxoglutarate reductase: AM609_14395.
L-Serine <=> Pyruvate. L-Serine <=> Pyruvate + Ammonia (R00220, EC 4.3.1.17, 4.3.1.19). Catalysed by L-serine dehydratase: AM609_13590; threonine dehydratase: AM609_11100.
L-Serine <=> O-Phospho-L-serine. O-Phospho-L-serine + H2O <=> L-Serine + Orthophosphate (R00582, EC 3.1.3.3). Catalysed by phosphoserine phosphatase: AM609_05425.
O-Phospho-L-serine <=> 3-Phosphonooxypyruvate. O-Phospho-L-serine + 2-Oxoglutarate <=> 3-Phosphonooxypyruvate + L-Glutamate (R04173, EC 2.6.1.52). Catalysed by phosphoserine aminotransferase: AM609_14390.
L-Cystathionine <=> L-Homocysteine. L-Cystathionine + H2O <=> L-Homocysteine + Ammonia + Pyruvate (R01286, EC 4.4.1.13). Catalysed by cysteine-S-conjugate beta-lyase: AM609_04280, AM609_15045.
2-(2'-Methylthio)ethylmalic acid <=> 3-(2'-Methylthio)ethylmalic acid (R08620, EC 4.2.1.170). Catalysed by 3-isopropylmalate/(R)-2-methylmalate dehydratase large subunit: AM609_04600.
2-Oxo-5-methylthiopentanoic acid <=> Homomethionine. 2-Oxo-5-methylthiopentanoic acid + L-Amino acid <=> Homomethionine + 2-Oxo acid (R08622, EC 2.6.1.-). Catalysed by branched-chain amino acid aminotransferase: AM609_03345.
L-Homocysteine <=> L-Methionine. 5-Methyltetrahydropteroyltri-L-glutamate + L-Homocysteine <=> Tetrahydropteroyltri-L-glutamate + L-Methionine (R04405, EC 2.1.1.14). Catalysed by 5-methyltetrahydropteroyltriglutamate--homocysteine methyltransferase: AM609_00255, AM609_04040.
D-Glycerate <=> 2-Phospho-D-glycerate. D-Glycerate + ATP <=> 2-Phospho-D-glycerate + ADP (R08572, EC 2.7.1.165). Catalysed by glycerate 2-kinase: AM609_03195, AM609_07610.
2-Phospho-D-glycerate <=> Phosphoenolpyruvate. 2-Phospho-D-glycerate <=> Phosphoenolpyruvate + H2O (R00658, EC 4.2.1.11). Catalysed by enolase 1/2/3: eno (AM609_11235).
2-Phospho-D-glycerate <=> 3-Phospho-D-glycerate (R01518, EC 5.4.2.11). Catalysed by 2,3-bisphosphoglycerate-dependent phosphoglycerate mutase: gpmA (AM609_15280); 2,3-bisphosphoglycerate-dependent phosphoglycerate mutase: AM609_07405.
Ammonia <=> Carbamoyl phosphate. ATP + Ammonia + HCO3- <=> ADP + Carbamoyl phosphate + H2O (R00150, EC 2.7.2.2). Catalysed by carbamate kinase: AM609_02800.
Ammonia <=> L-Glutamine. L-Glutamine + H2O <=> L-Glutamate + Ammonia (R00256, EC 3.5.1.2, 6.3.5.5). Catalysed by carbamoyl-phosphate synthase large subunit: carB; phosphoribosylformylglycinamidine synthase subunit PurQ / glutaminase: AM609_01080.
L-Proline <=> (S)-1-Pyrroline-5-carboxylate. L-Proline + NAD+ <=> (S)-1-Pyrroline-5-carboxylate + NADH + H+ (R01248, EC 1.5.1.2). Catalysed by pyrroline-5-carboxylate reductase: AM609_08510.
L-Proline <=> (S)-1-Pyrroline-5-carboxylate. L-Proline + NADP+ <=> (S)-1-Pyrroline-5-carboxylate + NADPH + H+ (R01251, EC 1.5.1.2). Catalysed by pyrroline-5-carboxylate reductase: AM609_08510.
L-Proline <=> (S)-1-Pyrroline-5-carboxylate. L-Proline + Quinone <=> (S)-1-Pyrroline-5-carboxylate + Hydroquinone (R01253, EC 1.5.5.2). Catalysed by RHH-type transcriptional regulator, proline utilization regulon repressor / proline dehydrogenase / delta 1-pyrroline-5-carboxylate dehydrogenase: AM609_05330.
ATP + Glycerol <=> ADP + sn-Glycerol 3-phosphate (R00847, EC 2.7.1.30). Catalysed by glycerol kinase: glpK (AM609_01545).
Links sn-Glycerol 3-phosphate and Glycerol. sn-Glycerol 3-phosphate + H2O <=> Glycerol + Orthophosphate (R00841, EC 3.1.3.21). Catalysed by glycerol-1-phosphatase: AM609_07820.
CDP-diacylglycerol <=> Phosphatidylcholine. CDP-diacylglycerol + Choline <=> CMP + Phosphatidylcholine (R05794, EC 2.7.8.24). Catalysed by phosphatidylcholine synthase: AM609_01165.
Phosphatidate <=> 1-Acyl-sn-glycerol 3-phosphate. Phosphatidate + CoA <=> 1-Acyl-sn-glycerol 3-phosphate + Acyl-CoA (R02241, EC 2.3.1.51). Catalysed by 1-acyl-sn-glycerol-3-phosphate acyltransferase: AM609_04615, AM609_05520.
1,2-Diacyl-sn-glycerol <=> Phosphatidate. ATP + 1,2-Diacyl-sn-glycerol <=> ADP + Phosphatidate (R02240, EC 2.7.1.107). Catalysed by diacylglycerol kinase (ATP): AM609_06695.
ADP <=> ATP. ATP + NDP <=> ADP + Nucleoside triphosphate (R00331, EC 2.7.4.6). Catalysed by nucleoside-diphosphate kinase: AM609_08280.
L-Glutamate 5-semialdehyde <=> L-Glutamyl 5-phosphate. L-Glutamate 5-semialdehyde + Orthophosphate + NADP+ <=> L-Glutamyl 5-phosphate + NADPH + H+ (R03313, EC 1.2.1.41). Catalysed by glutamate-5-semialdehyde dehydrogenase: AM609_04850.
N-Acetyl-L-glutamate 5-semialdehyde <=> N-Acetyl-L-glutamate 5-phosphate. N-Acetyl-L-glutamate 5-semialdehyde + Orthophosphate + NADP+ <=> N-Acetyl-L-glutamate 5-phosphate + NADPH + H+ (R03443, EC 1.2.1.38). Catalysed by N-acetyl-gamma-glutamyl-phosphate reductase: AM609_07910.
S-Adenosylmethioninamine + Putrescine <=> Spermidine. S-Adenosylmethioninamine + Putrescine <=> 5'-Methylthioadenosine + Spermidine (R01920, EC 2.5.1.16). Catalysed by spermidine synthase: AM609_07685.
sn-Glycerol 3-phosphate <=> Glycerone phosphate. sn-Glycerol 3-phosphate + NAD+ <=> Glycerone phosphate + NADH + H+ (R00842, EC 1.1.1.94). Catalysed by glycerol-3-phosphate dehydrogenase (NAD(P)+): AM609_04620.
sn-Glycerol 3-phosphate <=> Glycerone phosphate. sn-Glycerol 3-phosphate + NADP+ <=> Glycerone phosphate + NADPH + H+ (R00844, EC 1.1.1.94). Catalysed by glycerol-3-phosphate dehydrogenase (NAD(P)+): AM609_04620.
sn-Glycerol 3-phosphate <=> Glycerone phosphate. sn-Glycerol 3-phosphate + FAD <=> Glycerone phosphate + FADH2 (R00848, EC 1.1.5.3). Catalysed by glycerol-3-phosphate dehydrogenase: AM609_01550.
D-Ribulose 5-phosphate <=> D-Xylulose 5-phosphate (R01529, EC 5.1.3.1). Catalysed by ribulose-phosphate 3-epimerase: AM609_06825.
2-Polyprenyl-6-methoxy-1,4-benzoquinone <=> 2-Polyprenyl-3-methyl-6-methoxy-1,4-benzoquinone. 2-Polyprenyl-6-methoxy-1,4-benzoquinone + S-Adenosyl-L-methionine <=> 2-Polyprenyl-3-methyl-6-methoxy-1,4-benzoquinone + S-Adenosyl-L-homocysteine (R08774). Catalysed by demethylmenaquinone methyltransferase / 2-methoxy-6-polyprenyl-1,4-benzoquinol methylase: AM609_10545.
D-Fructose 6-phosphate <=> D-Fructose 1,6-bisphosphate. ATP + D-Fructose 6-phosphate <=> ADP + D-Fructose 1,6-bisphosphate (R00756, EC 2.7.1.11). Catalysed by 6-phosphofructokinase 1: AM609_09215; ATP-dependent phosphofructokinase / diphosphate-dependent phosphofructokinase: AM609_06665.
D-Fructose 1,6-bisphosphate <=> Glycerone phosphate + D-Glyceraldehyde 3-phosphate (R01068, EC 4.1.2.13). Catalysed by fructose-bisphosphate aldolase, class I: AM609_13245; fructose-bisphosphate aldolase, class II: AM609_00940, AM609_12290.
D-Glyceraldehyde 3-phosphate <=> Glycerone phosphate (R01015, EC 5.3.1.1). Catalysed by triosephosphate isomerase (TIM): AM609_06045.
D-Glyceraldehyde 3-phosphate <=> 3-Phospho-D-glyceroyl phosphate. D-Glyceraldehyde 3-phosphate + Orthophosphate + NAD+ <=> 3-Phospho-D-glyceroyl phosphate + NADH + H+ (R01061, EC 1.2.1.12). Catalysed by glyceraldehyde 3-phosphate dehydrogenase (phosphorylating): AM609_06035.
D-Glyceraldehyde 3-phosphate + D-Fructose 6-phosphate <=> D-Erythrose 4-phosphate + D-Xylulose 5-phosphate. D-Fructose 6-phosphate + D-Glyceraldehyde 3-phosphate <=> D-Erythrose 4-phosphate + D-Xylulose 5-phosphate (R01067, EC 2.2.1.1). Catalysed by transketolase: AM609_01590.
D-Glyceraldehyde 3-phosphate + Sedoheptulose 7-phosphate <=> D-Xylulose 5-phosphate + D-Ribose 5-phosphate. Sedoheptulose 7-phosphate + D-Glyceraldehyde 3-phosphate <=> D-Ribose 5-phosphate + D-Xylulose 5-phosphate (R01641, EC 2.2.1.1). Catalysed by transketolase: AM609_01590.
D-Ribose 5-phosphate <=> 5-Phospho-alpha-D-ribose 1-diphosphate. ATP + D-Ribose 5-phosphate <=> AMP + 5-Phospho-alpha-D-ribose 1-diphosphate (R01049, EC 2.7.6.1). Catalysed by ribose-phosphate pyrophosphokinase: AM609_11255.
D-Ribose 5-phosphate <=> D-Ribulose 5-phosphate (R01056, EC 5.3.1.6). Catalysed by ribose 5-phosphate isomerase B: AM609_03205, AM609_10910.
D-Fructose 6-phosphate <=> D-Fructose 1,6-bisphosphate. Diphosphate + D-Fructose 6-phosphate <=> Orthophosphate + D-Fructose 1,6-bisphosphate (R00764, EC 2.7.1.90). Catalysed by diphosphate-dependent phosphofructokinase: AM609_05540; ATP-dependent phosphofructokinase / diphosphate-dependent phosphofructokinase: AM609_06665.
L-2-Aminoadipate <=> 2-Oxoadipate. L-2-Aminoadipate + 2-Oxoglutarate <=> 2-Oxoadipate + L-Glutamate (R01939, EC 2.6.1.39). Catalysed by 2-aminoadipate transaminase: AM609_14260.
2-Oxoadipate <=> Glutaryl-CoA. 2-Oxoadipate + CoA + NAD+ <=> Glutaryl-CoA + CO2 + NADH + H+ (R01933, EC 1.2.1.-). Catalysed by dihydrolipoyl dehydrogenase: AM609_07300.
Indole <=> L-Tryptophan. L-Serine + Indole <=> L-Tryptophan + H2O (R00674, EC 4.2.1.20). Catalysed by tryptophan synthase alpha chain: AM609_05140; tryptophan synthase beta chain: AM609_05145; tryptophan synthase beta chain: AM609_10355.
S-Adenosyl-L-methionine <=> S-Adenosylmethioninamine. S-Adenosyl-L-methionine + H+ <=> S-Adenosylmethioninamine + CO2 (R00178, EC 4.1.1.50). Catalysed by S-adenosylmethionine decarboxylase: AM609_07700.
L-Arginine <=> L-Citrulline. L-Arginine + H2O <=> L-Citrulline + Ammonia (R00552, EC 3.5.3.6). Catalysed by arginine deiminase: AM609_10580.
Propanoyl-CoA <=> (S)-Methylmalonyl-CoA. ATP + Propanoyl-CoA + HCO3- <=> ADP + Orthophosphate + (S)-Methylmalonyl-CoA (R01859, EC 6.4.1.3). Catalysed by propionyl-CoA carboxylase beta subunit: AM609_06770; acetyl-CoA/propionyl-CoA/long-chain acyl-CoA carboxylase, biotin carboxylase, biotin carboxyl carrier protein: AM609_06775.
Prephenate <=> 3-(4-Hydroxyphenyl)pyruvate. Prephenate + NAD+ <=> 3-(4-Hydroxyphenyl)pyruvate + CO2 + NADH + H+ (R01728, EC 1.3.1.12). Catalysed by prephenate dehydrogenase: AM609_06080.
Isocitrate <=> Oxalosuccinate. Isocitrate + NADP+ <=> Oxalosuccinate + NADPH + H+ (R01899, EC 1.1.1.42). Catalysed by isocitrate dehydrogenase: AM609_09660.
Oxalosuccinate <=> 2-Oxoglutarate. Oxalosuccinate <=> 2-Oxoglutarate + CO2 (R00268, EC 1.1.1.42). Catalysed by isocitrate dehydrogenase: AM609_09660.
(S)-Malate <=> Fumarate. (S)-Malate <=> Fumarate + H2O (R01082, EC 4.2.1.2). Catalysed by fumarate hydratase, class II: fumC (AM609_08875).
D-Glucose 1-phosphate <=> alpha-D-Glucose 6-phosphate (R00959, EC 5.4.2.2). Catalysed by phosphoglucomutase: AM609_13310.
alpha-D-Glucose 6-phosphate <=> beta-D-Glucose 6-phosphate (R02739, EC 5.1.3.15, 5.3.1.9). Catalysed by glucose-6-phosphate 1-epimerase: AM609_05745; glucose-6-phosphate isomerase: AM609_06110.
beta-D-Glucose 6-phosphate <=> D-Glucono-1,5-lactone 6-phosphate. beta-D-Glucose 6-phosphate + NADP+ <=> D-Glucono-1,5-lactone 6-phosphate + NADPH + H+ (R02736, EC 1.1.1.363, 1.1.1.49). Catalysed by glucose-6-phosphate 1-dehydrogenase: AM609_06535.
6-Phospho-D-gluconate <=> D-Ribulose 5-phosphate. 6-Phospho-D-gluconate + NADP+ <=> D-Ribulose 5-phosphate + CO2 + NADPH + H+ (R01528, EC 1.1.1.44). Catalysed by 6-phosphogluconate dehydrogenase: AM609_06540.
6-Phospho-D-gluconate <=> D-Ribulose 5-phosphate. 6-Phospho-D-gluconate + NAD+ <=> D-Ribulose 5-phosphate + CO2 + NADH + H+ (R10221, EC 1.1.1.343). Catalysed by 6-phosphogluconate dehydrogenase: AM609_06540.
beta-D-Glucose 6-phosphate <=> D-Glucono-1,5-lactone 6-phosphate. beta-D-Glucose 6-phosphate + NAD+ <=> D-Glucono-1,5-lactone 6-phosphate + NADH + H+ (R10907, EC 1.1.1.363). Catalysed by glucose-6-phosphate 1-dehydrogenase: AM609_06535.
alpha-D-Glucose 6-phosphate <=> beta-D-Fructose 6-phosphate (R02740, EC 5.3.1.9). Catalysed by glucose-6-phosphate isomerase: AM609_06110.
alpha-D-Glucose 6-phosphate <=> D-Fructose 6-phosphate (R13199, EC 5.3.1.9). Catalysed by glucose-6-phosphate isomerase: AM609_06110.
D-Glucose 1-phosphate <=> D-Glucose 6-phosphate (R08639, EC 5.4.2.2). Catalysed by phosphoglucomutase: AM609_13310.
D-Glucose 6-phosphate <=> D-Glucose. ATP + D-Glucose <=> ADP + D-Glucose 6-phosphate (R00299, EC 2.7.1.2). Catalysed by glucokinase: AM609_00165.
D-Glucose 6-phosphate <=> D-Fructose 6-phosphate (R00771, EC 5.3.1.9). Catalysed by glucose-6-phosphate isomerase: AM609_06110.
D-Glucose 6-phosphate <=> 1D-myo-Inositol 3-phosphate (R07324, EC 5.5.1.4). Catalysed by myo-inositol-1-phosphate synthase: AM609_12920.
1D-myo-Inositol 3-phosphate <=> myo-Inositol. 1D-myo-Inositol 3-phosphate + H2O <=> myo-Inositol + Orthophosphate (R01187, EC 3.1.3.25). Catalysed by myo-inositol-1(or 4)-monophosphatase: AM609_14620.
Starch <=> D-Glucose 1-phosphate. Starch + Orthophosphate <=> Amylose + D-Glucose 1-phosphate (R02111, EC 2.4.1.1). Catalysed by glycogen phosphorylase: AM609_09135; 4-alpha-glucanotransferase: AM609_03155.
Starch <=> Maltose + Dextrin. Starch <=> Dextrin + Maltose (R02112, EC 3.2.1.133). Catalysed by cyclomaltodextrinase / maltogenic alpha-amylase / neopullulanase: AM609_04955.
Maltodextrin <=> Maltose. Maltodextrin + H2O <=> Maltose (R11262, EC 3.2.1.133). Catalysed by cyclomaltodextrinase / maltogenic alpha-amylase / neopullulanase: AM609_04955.
L-Homoserine <=> O-Succinyl-L-homoserine. Succinyl-CoA + L-Homoserine <=> CoA + O-Succinyl-L-homoserine (R01777, EC 2.3.1.46). Catalysed by homoserine O-acetyltransferase/O-succinyltransferase: AM609_11620.
Succinate <=> Succinyl-CoA. ATP + Succinate + CoA <=> ADP + Orthophosphate + Succinyl-CoA (R00405, EC 6.2.1.5). Catalysed by succinyl-CoA synthetase alpha subunit: AM609_09200; succinyl-CoA synthetase beta subunit: AM609_09205.
Succinate <=> Fumarate. Quinone + Succinate <=> Hydroquinone + Fumarate (R02164, EC 1.3.5.1). Catalysed by succinate dehydrogenase flavoprotein subunit: sdhA (AM609_02220), sdhA (AM609_10665); succinate dehydrogenase iron-sulfur subunit: AM609_02225, AM609_10670; succinate dehydrogenase cytochrome b subunit: AM609_10660.
L-Threonine <=> 2-Oxobutanoate. L-Threonine <=> 2-Oxobutanoate + Ammonia (R00996, EC 4.3.1.19). Catalysed by threonine dehydratase: AM609_11100.
Fe-coproporphyrin III <=> Coproporphyrin III. Fe-coproporphyrin III + 2 H+ <=> Coproporphyrin III + Fe2+ (R11329, EC 4.99.1.9). Catalysed by protoporphyrin/coproporphyrin ferrochelatase: AM609_12990.
Aminofructose 6-phosphate <=> Iminoerythrose 4-phosphate. Aminofructose 6-phosphate + D-Ribose 5-phosphate <=> Iminoerythrose 4-phosphate + Sedoheptulose 7-phosphate (R06590, EC 2.2.1.1). Catalysed by transketolase: AM609_01590.
AMP <=> ADP. ATP + AMP <=> 2 ADP (R00127, EC 2.7.4.3). Catalysed by adenylate kinase: AM609_02080.
IMP <=> 1-(5'-Phosphoribosyl)-5-formamido-4-imidazolecarboxamide. IMP + H2O <=> 1-(5'-Phosphoribosyl)-5-formamido-4-imidazolecarboxamide (R01127, EC 3.5.4.10). Catalysed by phosphoribosylaminoimidazolecarboxamide formyltransferase / IMP cyclohydrolase: purH (AM609_09190).
IMP <=> Xanthosine 5'-phosphate. IMP + NAD+ + H2O <=> Xanthosine 5'-phosphate + NADH + H+ (R01130, EC 1.1.1.205). Catalysed by IMP dehydrogenase: AM609_02260, AM609_02275.
Xanthosine 5'-phosphate <=> Xanthine. Xanthosine 5'-phosphate + Diphosphate <=> Xanthine + 5-Phospho-alpha-D-ribose 1-diphosphate (R02142, EC 2.4.2.8). Catalysed by hypoxanthine phosphoribosyltransferase: AM609_11595.
Xanthosine 5'-phosphate <=> Xanthosine. Xanthosine 5'-phosphate + H2O <=> Xanthosine + Orthophosphate (R02719, EC 3.1.3.5). Catalysed by 5'-nucleotidase: AM609_08370.
Xanthosine <=> Xanthine. Xanthosine + Orthophosphate <=> Xanthine + alpha-D-Ribose 1-phosphate (R02297, EC 2.4.2.1). Catalysed by purine-nucleoside phosphorylase: AM609_08890, AM609_14870; purine-nucleoside phosphorylase: deoD (AM609_04970).
L-Asparagine <=> L-Aspartate. L-Asparagine + H2O <=> L-Aspartate + Ammonia (R00485, EC 3.5.1.1). Catalysed by L-asparaginase: AM609_15265.
L-Asparagine <=> L-Aspartate. ATP + L-Aspartate + L-Glutamine + H2O <=> AMP + Diphosphate + L-Asparagine + L-Glutamate (R00578, EC 6.3.5.4). Catalysed by asparagine synthase (glutamine-hydrolysing): AM609_10130.
(S)-Lactate <=> Pyruvate. (S)-Lactate + NAD+ <=> Pyruvate + NADH + H+ (R00703, EC 1.1.1.27). Catalysed by L-lactate dehydrogenase: AM609_04550.
5-Phosphoribosylamine <=> 5-Phospho-alpha-D-ribose 1-diphosphate. 5-Phosphoribosylamine + Diphosphate + L-Glutamate <=> L-Glutamine + 5-Phospho-alpha-D-ribose 1-diphosphate + H2O (R01072, EC 2.4.2.14). Catalysed by amidophosphoribosyltransferase: AM609_01215.
L-Leucine <=> 4-Methyl-2-oxopentanoate. L-Leucine + 2-Oxoglutarate <=> 4-Methyl-2-oxopentanoate + L-Glutamate (R01090, EC 2.6.1.42). Catalysed by branched-chain amino acid aminotransferase: AM609_03345.
alpha-D-Glucose <=> beta-D-Glucose (R01602, EC 5.1.3.3). Catalysed by aldose 1-epimerase: AM609_01660.
beta-D-Glucose <=> beta-D-Glucose 6-phosphate. ATP + beta-D-Glucose <=> ADP + beta-D-Glucose 6-phosphate (R01600, EC 2.7.1.2). Catalysed by glucokinase: AM609_00165.
beta-D-Glucose <=> beta-D-Glucose 6-phosphate. Polyphosphate + beta-D-Glucose <=> Polyphosphate + beta-D-Glucose 6-phosphate (R02187, EC 2.7.1.63). Catalysed by polyphosphate glucokinase: AM609_02125, AM609_04965.
Apo-[acyl-carrier protein] <=> Acyl-carrier protein. CoA + Apo-[acyl-carrier protein] <=> Adenosine 3',5'-bisphosphate + Acyl-carrier protein (R01625, EC 2.7.8.7). Catalysed by holo-[acyl-carrier protein] synthase: AM609_02185, AM609_06760.
alpha-D-Glucose <=> alpha-D-Glucose 6-phosphate. ATP + alpha-D-Glucose <=> ADP + alpha-D-Glucose 6-phosphate (R01786, EC 2.7.1.2). Catalysed by glucokinase: AM609_00165.
alpha-D-Glucose <=> alpha-D-Glucose 6-phosphate. Polyphosphate + alpha-D-Glucose <=> Polyphosphate + alpha-D-Glucose 6-phosphate (R02189, EC 2.7.1.63). Catalysed by polyphosphate glucokinase: AM609_02125, AM609_04965.
N-Acetylornithine <=> N-Acetyl-L-glutamate 5-semialdehyde. N-Acetylornithine + 2-Oxoglutarate <=> N-Acetyl-L-glutamate 5-semialdehyde + L-Glutamate (R02283, EC 2.6.1.11). Catalysed by acetylornithine/N-succinyldiaminopimelate aminotransferase: argD (AM609_07895).
Prunasin <=> Mandelonitrile. Prunasin + H2O <=> Mandelonitrile + D-Glucose (R02558, EC 3.2.1.21). Catalysed by beta-glucosidase: AM609_12760.
Prunasin <=> Amygdalin. Prunasin + D-Glucose <=> Amygdalin + H2O (R02985, EC 3.2.1.21). Catalysed by beta-glucosidase: AM609_12760.
5-Phosphoribosylamine <=> 5'-Phosphoribosylglycinamide. ATP + 5-Phosphoribosylamine + Glycine <=> ADP + Orthophosphate + 5'-Phosphoribosylglycinamide (R04144, EC 6.3.4.13). Catalysed by phosphoribosylamine---glycine ligase: AM609_01065.
5'-Phosphoribosyl-N-formylglycinamide <=> 2-(Formamido)-N1-(5'-phosphoribosyl)acetamidine. ATP + 5'-Phosphoribosyl-N-formylglycinamide + L-Glutamine + H2O <=> ADP + Orthophosphate + 2-(Formamido)-N1-(5'-phosphoribosyl)acetamidine + L-Glutamate (R04463, EC 6.3.5.3). Catalysed by phosphoribosylformylglycinamidine synthase subunit PurS: AM609_01075; phosphoribosylformylglycinamidine synthase subunit PurQ / glutaminase: AM609_01080; phosphoribosylformylglycinamidine synthase subunit PurL: AM609_01095.
2-(Formamido)-N1-(5'-phosphoribosyl)acetamidine <=> Aminoimidazole ribotide. ATP + 2-(Formamido)-N1-(5'-phosphoribosyl)acetamidine <=> ADP + Orthophosphate + Aminoimidazole ribotide (R04208, EC 6.3.3.1). Catalysed by phosphoribosylformylglycinamidine cyclo-ligase: AM609_01220.
5-Carboxyamino-1-(5-phospho-D-ribosyl)imidazole <=> 1-(5-Phospho-D-ribosyl)-5-amino-4-imidazolecarboxylate (R07405, EC 5.4.99.18). Catalysed by 5-(carboxyamino)imidazole ribonucleotide mutase: AM609_10195.
1-(5-Phospho-D-ribosyl)-5-amino-4-imidazolecarboxylate <=> 1-(5'-Phosphoribosyl)-5-amino-4-(N-succinocarboxamide)-imidazole. ATP + 1-(5-Phospho-D-ribosyl)-5-amino-4-imidazolecarboxylate + L-Aspartate <=> ADP + Orthophosphate + 1-(5'-Phosphoribosyl)-5-amino-4-(N-succinocarboxamide)-imidazole (R04591, EC 6.3.2.6). Catalysed by phosphoribosylaminoimidazole-succinocarboxamide synthase: AM609_01070.
1-(5'-Phosphoribosyl)-5-amino-4-(N-succinocarboxamide)-imidazole <=> 1-(5'-Phosphoribosyl)-5-amino-4-imidazolecarboxamide. 1-(5'-Phosphoribosyl)-5-amino-4-(N-succinocarboxamide)-imidazole <=> Fumarate + 1-(5'-Phosphoribosyl)-5-amino-4-imidazolecarboxamide (R04559, EC 4.3.2.2). Catalysed by adenylosuccinate lyase: AM609_13410.
1-(5'-Phosphoribosyl)-5-amino-4-imidazolecarboxamide <=> 1-(5'-Phosphoribosyl)-5-formamido-4-imidazolecarboxamide. 10-Formyltetrahydrofolate + 1-(5'-Phosphoribosyl)-5-amino-4-imidazolecarboxamide <=> Tetrahydrofolate + 1-(5'-Phosphoribosyl)-5-formamido-4-imidazolecarboxamide (R04560, EC 2.1.2.3). Catalysed by phosphoribosylaminoimidazolecarboxamide formyltransferase / IMP cyclohydrolase: purH.
5'-Phosphoribosylglycinamide <=> 5'-Phosphoribosyl-N-formylglycinamide. Formate + ATP + 5'-Phosphoribosylglycinamide <=> ADP + Orthophosphate + 5'-Phosphoribosyl-N-formylglycinamide (R06974, EC 6.3.1.21). Catalysed by phosphoribosylglycinamide formyltransferase 2: AM609_06015.
2-Octaprenyl-6-methoxy-1,4-benzoquinone <=> 2-Octaprenyl-3-methyl-6-methoxy-1,4-benzoquinone. 2-Octaprenyl-6-methoxy-1,4-benzoquinone + S-Adenosyl-L-methionine <=> 2-Octaprenyl-3-methyl-6-methoxy-1,4-benzoquinone + S-Adenosyl-L-homocysteine (R04990). Catalysed by demethylmenaquinone methyltransferase / 2-methoxy-6-polyprenyl-1,4-benzoquinol methylase: AM609_10545.
dTDP-6-deoxy-beta-L-talose <=> dTDP-L-rhamnose (R10279, EC 5.1.3.25). Catalysed by dTDP-L-rhamnose 4-epimerase: AM609_10035.
Very-long-chain acyl-CoA <=> Very-long-chain alpha-carboxyacyl-CoA. ATP + Very-long-chain acyl-CoA + HCO3- <=> ADP + Orthophosphate + Very-long-chain alpha-carboxyacyl-CoA (R13256, EC 6.4.1.-). Catalysed by acetyl-CoA/propionyl-CoA/long-chain acyl-CoA carboxylase, biotin carboxylase, biotin carboxyl carrier protein: AM609_06775.
Links Sinigrin and Sinigrin-6-phosphate. Sinigrin + Protein N(pi)-phospho-L-histidine <=> Sinigrin-6-phosphate + Protein histidine (R13791, EC 2.7.1.-). Catalysed by beta-glucoside PTS system EIICBA component: AM609_05480, AM609_08445.
UDP-glucose <=> D-Glucose 1-phosphate. UTP + D-Glucose 1-phosphate <=> Diphosphate + UDP-glucose (R00289, EC 2.7.7.9). Catalysed by UTP--glucose-1-phosphate uridylyltransferase: AM609_05960.
D-Fructose <=> D-Fructose 6-phosphate. ATP + D-Fructose <=> ADP + D-Fructose 6-phosphate (R00760, EC 2.7.1.4). Catalysed by fructokinase: AM609_11030.
Sucrose <=> D-Fructose. Sucrose + H2O <=> D-Fructose + D-Glucose (R00801, EC 3.2.1.20, 3.2.1.26). Catalysed by alpha-glucosidase: AM609_07580, AM609_07600, AM609_13575; beta-fructofuranosidase: AM609_06580, AM609_07765.
Enzyme N6-(dihydrolipoyl)lysine + NAD+ <=> Enzyme N6-(lipoyl)lysine + NADH + H+ (R07618, EC 1.8.1.4). Catalysed by dihydrolipoyl dehydrogenase: AM609_07300.
Sinigrin-6-phosphate + H2O <=> Allyl isothiocyanate + Sulfate + D-Glucose 6-phosphate (R13792, EC 3.2.1.86). Catalysed by 6-phospho-beta-glucosidase: AM609_06010, AM609_10700, AM609_13045.

## Other genes on the map
AM609_11670: pyruvate phosphate dikinase [K01006; EC 2.7.9.1]

## Modules complete in this genome
Valine/isoleucine biosynthesis, pyruvate => valine / 2-oxobutanoate => isoleucine (M00019)
Cysteine biosynthesis, serine => cysteine (M00021)
Tryptophan biosynthesis, chorismate => tryptophan (M00023)
Threonine biosynthesis, aspartate => homoserine => threonine (M00018)
Leucine biosynthesis, 2-oxoisovalerate => 2-oxoisocaproate (M00432)
dTDP-L-Rha biosynthesis, Glc-1P => dTDP-L-Rha (M00793)
